Nostoc_sp__PCC_7107_net_KBase_model (jackmeersman/ComputationalBiologyResearch): Arginine and proline metabolism
Organism: Nostoc sp. PCC 7107
29 reactions and 31 genes.
The model file names no subsystems; reactions are grouped by the subsystem or pathway that their identifiers have in BiGG, VMH, KEGG or MetaCyc, so a group may be only a fragment of its pathway.

reaction | equation | compartment | EC | gene rule | PMID
N2-succinyl-L-ornithine:2-oxoglutarate 5-aminotransferase | 2-Oxoglutarate + N2-Succinyl-L-ornithine <=> L-Glutamate + N-Succinyl-L-glutamate 5-semialdehyde | cytosol_0 | 2.6.1.13, 2.6.1.81 | kb|g.26316.CDS.185 | -
ATP:L-glutamate 5-phosphotransferase | ATP + L-Glutamate <=> ADP + L-Glutamyl 5-phosphate | cytosol_0 | 2.7.2.11 | kb|g.26316.CDS.1960 | -
L glutamate 5 semialdehyde NADP 5 oxidoreductase phosphorylating | NADPH + H+ + L-Glutamyl 5-phosphate => NADP + Phosphate + L-Glutamate5-semialdehyde | cytosol_0 | 1.2.1.41 | kb|g.26316.CDS.3600 or kb|g.26316.CDS.503 | -
L-glutamate 5-semialdehyde dehydratase (spontaneous) | L-Glutamate5-semialdehyde => H2O + H+ + 1-Pyrroline-5-carboxylate | cytosol_0 | - | unknown gene | -
Proline dehydrogenase | FAD + L-Proline <=> FADH2 + 1-Pyrroline-5-carboxylate | cytosol_0 | 1.5.99.8 | kb|g.26316.CDS.2650 | -
L-Proline:NADP+ 5-oxidoreductase | NADP + L-Proline <=> NADPH + 2 H+ + 1-Pyrroline-5-carboxylate | cytosol_0 | 1.5.1.2 | kb|g.26316.CDS.2741 | -
L-Proline:NAD+ 5-oxidoreductase | NAD + L-Proline <=> NADH + 2 H+ + 1-Pyrroline-5-carboxylate | cytosol_0 | 1.5.1.2 | kb|g.26316.CDS.2741 | -
L-Ornithine:2-oxo-acid aminotransferase | 2-Oxoglutarate + Ornithine <=> L-Glutamate + L-Glutamate5-semialdehyde | cytosol_0 | 2.6.1.13 | kb|g.26316.CDS.185 | -
Acetyl-CoA:L-glutamate N-acetyltransferase | Acetyl-CoA + L-Glutamate => CoA + H+ + N-Acetyl-L-glutamate | cytosol_0 | 2.3.1.1 | kb|g.26316.CDS.2538 | -
N2-Acetyl-L-ornithine:L-glutamate N-acetyltransferase | L-Glutamate + N-Acetylornithine <=> Ornithine + N-Acetyl-L-glutamate | cytosol_0 | 2.3.1.35 | kb|g.26316.CDS.2538 | -
L ornithine carboxy lyase putrescine forming | Ornithine + H+ => CO2 + Putrescine | cytosol_0 | 4.1.1.17 | kb|g.26316.CDS.175 | -
N2-Acetyl-L-ornithine amidohydrolase | H2O + N-Acetylornithine <=> Acetate + Ornithine | cytosol_0 | 3.5.1.14, 3.5.1.16 | kb|g.26316.CDS.1752 or kb|g.26316.CDS.1883 | -
L Arginine 4 aminobutanoate amidinotransferase | L-Arginine + GABA <=> Ornithine + 4-Guanidinobutanoate | cytosol_0 | 2.1.4.1 | kb|g.26316.CDS.4318 or kb|g.26316.CDS.2565 or kb|g.26316.CDS.2175 | -
Carbamoyl-phosphate:L-ornithine carbamoyltransferase | Ornithine + Carbamoylphosphate => Phosphate + H+ + Citrulline | cytosol_0 | 2.1.3.3 | kb|g.26316.CDS.5584 | -
4-Guanidinobutanoate amidinohydrolase | H2O + 4-Guanidinobutanoate <=> Urea + GABA | cytosol_0 | 3.5.3.7 | kb|g.26316.CDS.3832 | -
ATP:N-acetyl-L-glutamate 5-phosphotransferase | ATP + N-Acetyl-L-glutamate <=> ADP + n-acetylglutamyl-phosphate | cytosol_0 | 2.7.2.8 | ((kb|g.26316.CDS.2102 or kb|g.26316.CDS.1521)) or ((kb|g.26316.CDS.2102 or kb|g.26316.CDS.1521)) | -
N acetyl L glutamate 5 semialdehyde NADP 5 oxidoreductase phosphrylating | NADPH + H+ + n-acetylglutamyl-phosphate => NADP + Phosphate + 2-Acetamido-5-oxopentanoate | cytosol_0 | 1.2.1.38 | kb|g.26316.CDS.961 | -
N2-Acetyl-L-ornithine:2-oxoglutarate aminotransferase | 2-Oxoglutarate + N-Acetylornithine <=> L-Glutamate + 2-Acetamido-5-oxopentanoate | cytosol_0 | 2.6.1.11 | kb|g.26316.CDS.5586 or kb|g.26316.CDS.1002 or kb|g.26316.CDS.185 | -
L-Glutamate 5-semialdehyde:NAD+ oxidoreductase | H2O + NAD + L-Glutamate5-semialdehyde => NADH + L-Glutamate + 2 H+ | cytosol_0 | 1.2.1.88, 1.5.1.12 | kb|g.26316.CDS.2650 | -
Creatinine iminohydrolase | H2O + H+ + Creatinine <=> NH3 + N-Methylhydantoin | cytosol_0 | 3.5.4.1, 3.5.4.21 | kb|g.26316.CDS.5036 or kb|g.26316.CDS.599 | -
1-Pyrroline-4-hydroxy-2-carboxylate aminohydrolase (decyclizing) | NH3 + 2,5-Dioxopentanoate => H2O + H+ + 1-Pyrroline-4-hydroxy-2-carboxylate | cytosol_0 | 3.5.4.22 | kb|g.26316.CDS.1385 | -
gamma-glutamyl-gamma aminobutyric acid dehydrogenase | H2O + NADP + gamma-glutamyl-gamma-butyraldehyde => NADPH + 2 H+ + gamma-Glutamyl-GABA | cytosol_0 | 1.2.1.- | kb|g.26316.CDS.7 | -
L arginine carboxy lyase agmatine forming | L-Arginine + H+ => CO2 + Agmatine | cytosol_0 | 4.1.1.19 | ((kb|g.26316.CDS.2170)) or ((kb|g.26316.CDS.1616)) | -
Agmatine amidinohydrolase | H2O + Agmatine => Urea + Putrescine | cytosol_0 | 3.5.3.11 | kb|g.26316.CDS.374 | -
carbamoyl-phosphate:N2-acetyl-L-ornithine carbamoyltransferase | Carbamoylphosphate + N-Acetylornithine => Phosphate + H+ + N-Acetyl-L-citrulline | cytosol_0 | 2.1.3.9 | kb|g.26316.CDS.2147 or kb|g.26316.CDS.3322 | -
trans 4 Hydroxy L proline acceptor oxidoreductase | FAD + trans-4-Hydroxy-L-proline <=> FADH2 + 3-Hydroxy-L-1-pyrroline-5-carboxylate | cytosol_0 | 1.5.-.- | kb|g.26316.CDS.2650 | -
4-Aminobutyraldehyde:NAD+ oxidoreductase | H2O + NADP + 4-Aminobutanal => NADPH + 2 H+ + GABA | cytosol_0 | 1.2.1.3 | kb|g.26316.CDS.3479 or kb|g.26316.CDS.5372 | -
4-aminobutanal:NAD+ 1-oxidoreductase | H2O + NAD + 4-Aminobutanal => NADH + 2 H+ + GABA | cytosol_0 | 1.2.1.-, 1.2.1.19, 1.2.1.3 | ((kb|g.26316.CDS.5372 or kb|g.26316.CDS.3479)) or ((kb|g.26316.CDS.7)) | -
rxn05126 | H2O + NAD + gamma-glutamyl-gamma-butyraldehyde => NADH + 2 H+ + gamma-Glutamyl-GABA | cytosol_0 | 1.2.1.- | kb|g.26316.CDS.7 | -